Pentose and glucuronate interconversions in Corynebacterium ureicelerivorans
Subsystem of Corynebacterium_ureicelerivorans (opencobra/cobratoolbox), a genome-scale metabolic model of Corynebacterium ureicelerivorans. It holds 6 reactions and 6 genes.

1. L-arabinitol:NADP oxidoreductase
   NADP+ + L-arabinitol <-> H+ + NADPH + L-arabinose  (cytosol)
   Genes: g.244935.CDS.300

2. L-arabinose isomerase, EC 5.3.1.4, 5.3.1.5
   L-arabinose <-> L-Ribulose  (cytosol)
   Genes: g.244935.CDS.619 or g.244935.CDS.296

3. D ribose aldose ketose isomerase
   D-ribose <-> D-ribulose  (cytosol)
   Genes: g.244935.CDS.2087

4. Ribulose isomerase, irreversible
   D-ribulose -> D-Arabinose  (cytosol)
   Genes: unknown gene

5. UDPglucoseNAD+ oxidoreductase
   H2O + 2 NAD+ + UDPglucose <-> 3 H+ + 2 NADH + UDP-D-glucuronate  (cytosol)
   Genes: g.244935.CDS.1931

6. xylose isomerase, EC 5.3.1.5
   aldehydo-D-xylose <-> D-xylulose  (cytosol)
   Genes: g.244935.CDS.160

Genes: g.244935.CDS.300, g.244935.CDS.619, g.244935.CDS.296, g.244935.CDS.2087, g.244935.CDS.1931, g.244935.CDS.160